AGORA2 Enterococcus faecium EnGen0316: Drug metabolism
Organism: Enterococcus faecium EnGen0316
4 reactions and 2 genes.

reaction | equation | compartment | EC | gene rule | PMID
Chloramphenicol Microbiota nitroreduction | Chloramphenicol + H+ + NADPH <=> H2O + NADP+ + Nitrosochloramphenicol | cytosol | - | 1158647.3.1170.peg | -
Clonazepam Microbiota nitroreduction | Clonazepam + 3 H+ + 3 NADPH <=> 7-Aminoclonazepam + 2 H2O + 3 NADP+ | cytosol | - | 1158647.3.1170.peg | -
Cytidine Deaminase (Gemcitabine) | Gemcitabine + H2O + H+ => 2,2-Difluorodeoxyuridine + Ammonium | cytosol | - | 1158647.3.58.peg | -
Nitrazepam Microbiota nitroreduction | 3 H+ + 3 NADPH + Nitrazepam, Benzalin, Neozepam <=> 7-Amino Nitrozepam + 2 H2O + 3 NADP+ | cytosol | - | 1158647.3.1170.peg | -

Genes: 1158647.3.1170.peg, 1158647.3.58.peg